Pathway: Histidine metabolism - Campylobacter coli RM4661
KEGG pathway ccy00340
Organism: Campylobacter coli RM4661 (Prokaryotes > Bacteria > Campylobacterota > Campylobacter)
Derived from the reference map by orthology, which does not show that the pathway is active here.
Class: Metabolism > Amino acid metabolism

## Histidine biosynthesis, PRPP => histidine (module M00026, complete in this genome)
1. 5-Phospho-alpha-D-ribose 1-diphosphate <=> 1-(5-Phospho-D-ribosyl)-ATP. 1-(5-Phospho-D-ribosyl)-ATP + Diphosphate <=> ATP + 5-Phospho-alpha-D-ribose 1-diphosphate (R01071, EC 2.4.2.17). Catalysed by ATP phosphoribosyltransferase: hisG (YSS_00875).
2. 1-(5-Phospho-D-ribosyl)-ATP => Phosphoribosyl-AMP. 1-(5-Phospho-D-ribosyl)-ATP + H2O <=> Phosphoribosyl-AMP + Diphosphate (R04035, EC 3.6.1.31). Catalysed by phosphoribosyl-AMP cyclohydrolase / phosphoribosyl-ATP pyrophosphohydrolase: YSS_00840.
3. Phosphoribosyl-AMP => 5-(5-Phospho-D-ribosylaminoformimino)-1-(5-phosphoribosyl)-imidazole-4-carboxamide. Phosphoribosyl-AMP + H2O <=> 5-(5-Phospho-D-ribosylaminoformimino)-1-(5-phosphoribosyl)-imidazole-4-carboxamide (R04037, EC 3.5.4.19). Catalysed by phosphoribosyl-AMP cyclohydrolase / phosphoribosyl-ATP pyrophosphohydrolase: YSS_00840.
4. 5-(5-Phospho-D-ribosylaminoformimino)-1-(5-phosphoribosyl)-imidazole-4-carboxamide <=> N-(5'-Phospho-D-1'-ribulosylformimino)-5-amino-1-(5''-phospho-D-ribosyl)-4-imidazolecarboxamide (R04640, EC 5.3.1.16). Catalysed by phosphoribosylformimino-5-aminoimidazole carboxamide ribotide isomerase: YSS_00855.
5. N-(5'-Phospho-D-1'-ribulosylformimino)-5-amino-1-(5''-phospho-D-ribosyl)-4-imidazolecarboxamide => D-erythro-1-(Imidazol-4-yl)glycerol 3-phosphate. N-(5'-Phospho-D-1'-ribulosylformimino)-5-amino-1-(5''-phospho-D-ribosyl)-4-imidazolecarboxamide + L-Glutamine <=> D-erythro-1-(Imidazol-4-yl)glycerol 3-phosphate + 1-(5'-Phosphoribosyl)-5-amino-4-imidazolecarboxamide + L-Glutamate (R04558, EC 4.3.2.10). Catalysed by imidazole glycerol-phosphate synthase subunit HisF: YSS_00845, YSS_07140; imidazole glycerol-phosphate synthase subunit HisH: YSS_00860, hisH (YSS_07145).
6. D-erythro-1-(Imidazol-4-yl)glycerol 3-phosphate => 3-(Imidazol-4-yl)-2-oxopropyl phosphate. D-erythro-1-(Imidazol-4-yl)glycerol 3-phosphate <=> 3-(Imidazol-4-yl)-2-oxopropyl phosphate + H2O (R03457, EC 4.2.1.19). Catalysed by imidazoleglycerol-phosphate dehydratase / histidinol-phosphatase: YSS_00865.
7. 3-(Imidazol-4-yl)-2-oxopropyl phosphate <=> L-Histidinol phosphate. L-Histidinol phosphate + 2-Oxoglutarate <=> 3-(Imidazol-4-yl)-2-oxopropyl phosphate + L-Glutamate (R03243, EC 2.6.1.9). Catalysed by histidinol-phosphate aminotransferase: YSS_01355.
8. L-Histidinol phosphate => L-Histidinol. L-Histidinol phosphate + H2O <=> L-Histidinol + Orthophosphate (R03013, EC 3.1.3.15). Catalysed by imidazoleglycerol-phosphate dehydratase / histidinol-phosphatase: YSS_00865.
9. L-Histidinol => L-Histidinal. L-Histidinol + NAD+ <=> L-Histidinal + NADH + H+ (R03012, EC 1.1.1.23). Catalysed by histidinol dehydrogenase: hisD (YSS_00870).
10. L-Histidinal => L-Histidine. L-Histidinal + H2O + NAD+ <=> L-Histidine + NADH + H+ (R01163, EC 1.1.1.23). Catalysed by histidinol dehydrogenase: hisD.

## Modules complete in this genome
* Histidine biosynthesis, PRPP => histidine (M00026)
